One subsystem of Microcystis_aeruginosa_PCC_9808_net_KBase_model (jackmeersman/ComputationalBiologyResearch), a genome-scale metabolic model of Microcystis aeruginosa PCC 9808: 5 reactions and 3 genes.
The model file names no subsystems; reactions are grouped by the subsystem or pathway that their identifiers have in BiGG, VMH, KEGG or MetaCyc, so a group may be only a fragment of its pathway.

- 2-Oxoglutarate + L-Isoleucine ⇌ L-Glutamate + 3MOP in the cytosol_0. L-Isoleucine:2-oxoglutarate aminotransferase (EC 2.6.1.42), encoded by kb|g.24955.CDS.2611.
- 2-Oxoglutarate + L-Valine ⇌ L-Glutamate + 3-Methyl-2-oxobutanoate in the cytosol_0. L-Valine:2-oxoglutarate aminotransferase (EC 2.6.1.42, 2.6.1.6), encoded by kb|g.24955.CDS.2611.
- 2-Oxoglutarate + L-Leucine ⇌ L-Glutamate + 4MOP in the cytosol_0. L-Leucine:2-oxoglutarate aminotransferase (EC 2.6.1.42, 2.6.1.6, 2.6.1.67), encoded by kb|g.24955.CDS.2611.
- L-Leucine ⇌ L-beta-Leucine in the cytosol_0. (2S)-alpha-Leucine 2,3-aminomutase (EC 5.4.3.7), encoded by kb|g.24955.CDS.1725.
- Acetyl-CoA + Propionyl-CoA ⇌ CoA + 2-Methylacetoacetyl-CoA in the cytosol_0. acetyl CoA propanoyl CoA 2 C acetyltransferase (EC 2.3.1.16, 2.3.1.9), encoded by kb|g.24955.CDS.4468.

Genes: kb|g.24955.CDS.2611, kb|g.24955.CDS.1725, kb|g.24955.CDS.4468

Subsystem: Valine, leucine and isoleucine degradation